Lysine biosynthesis in Campylobacter jejuni isolate W1
Subsystem of EMBL GEMs Campylobacter jejuni isolate W1, a genome-scale metabolic model of Campylobacter jejuni isolate W1. It holds 3 reactions and 1 gene.
The model file names no subsystems; reactions are grouped by the subsystem or pathway that their identifiers have in BiGG, VMH, KEGG or MetaCyc, so a group may be only a fragment of its pathway.

1. L-2,3,4,5-tetrahydrodipicolinate N2-acetyltransferase, EC 2.3.1.89
   Acetyl-CoA + H2O + 2,3,4,5-Tetrahydrodipicolinate -> Coenzyme A + N-Acetyl-L-2-amino-6-oxopimelate  (cytosol)

2. E N-acetyl-L,L-diaminopimelate aminotransferase, EC 2.6.1.-
   L-Glutamate + N-Acetyl-L-2-amino-6-oxopimelate <-> 2-Oxoglutarate + N6-Acetyl-LL-2,6-diaminoheptanedioate  (cytosol)
   Genes: WP_087725117.1

3. N-acetyl-L,L-diaminopimelate deacetylase, EC 3.5.1.47
   H2O + N6-Acetyl-LL-2,6-diaminoheptanedioate <-> LL-2,6-Diaminoheptanedioate + Acetate  (cytosol)